Path2Models BMID000000142586: Nicotinate and nicotinamide metabolism
Organism: Brucella melitensis (strain M28)
12 reactions and 10 genes.
The model assigns no subsystems; reactions are grouped by the KEGG pathway of their KEGG reaction, so a group may be only a fragment of its pathway. Arrows are two-way because the pipeline did not curate directions.

- H2O + nicotinamide ⇌ NH4(+) + nicotinate in the intracellular. Nicotinamide amidohydrolase (EC 3.5.1.19), encoded by BM28_A1476.
- H(+) + nicotinate + 5-phosphoribosyl diphosphate ⇌ diphosphate(3-) + nicotinate beta-D-ribonucleotide in the intracellular. Nicotinate D-ribonucleotide:diphosphate phosphoribosyltransferase (EC 2.4.2.11), encoded by BM28_A0120.
- H2O + deamido-NAD(2-) ⇌ 2 H(+) + AMP + nicotinate beta-D-ribonucleotide in the intracellular. Deamino-NAD+ nucleotidohydrolase (EC 3.6.1.22, 3.6.1.9), encoded by BM28_A0037.
- nicotinate beta-D-ribonucleotide + H2O ⇌ beta-D-ribosylnicotinate + phosphate in the intracellular. Nicotinate D-ribonucleotide phosphohydrolase (EC 3.1.3.5), encoded by BM28_A0893.
- H(+) + nicotinate beta-D-ribonucleotide + ATP ⇌ diphosphate(3-) + deamido-NAD(2-) in the intracellular. ATP:nicotinamide-nucleotide adenylyltransferase (EC 2.7.7.1, 2.7.7.18), encoded by BM28_A1837.
- H(+) + diphosphate(3-) + AMP + NAD(+) ⇌ NH4(+) + ATP + deamido-NAD(2-) in the intracellular. deamido-NAD+:ammonia ligase (AMP-forming) (EC 6.3.1.5, 6.3.5.1), encoded by BM28_A1024.
- H2O + ATP + deamido-NAD(2-) + L-glutamine zwitterion ⇌ H(+) + diphosphate(3-) + AMP + NAD(+) + L-glutamate in the intracellular. Deamido-NAD+:L-glutamine amido-ligase (AMP-forming) (EC 6.3.1.5, 6.3.5.1), encoded by BM28_A1024.
- H2O + NAD(+) ⇌ 2 H(+) + AMP + beta-nicotinamide D-ribonucleotide in the intracellular. NAD+ phosphohydrolase (EC 3.6.1.22, 3.6.1.9, 6.5.1.2), encoded by BM28_A0037.
- H(+) + ATP + beta-nicotinamide D-ribonucleotide ⇌ diphosphate(3-) + NAD(+) in the intracellular. ATP:nicotinamide-nucleotide adenylyltransferase (EC 2.7.7.1, 2.7.7.18), encoded by BM28_A1837.
- H(+) + NADP(+) + ADP ⇌ ATP + NAD(+) in the intracellular. ATP:NAD+ 2'-phosphotransferase (EC 2.7.1.23), encoded by BM28_A0951 or BM28_B0945 or BM28_B0946 or BM28_B0947.
- NADPH + NAD(+) ⇌ NADH(2-) + NADP(+) in the intracellular. NADPH:NAD+ oxidoreductase (EC 1.6.1.1, 1.6.1.2), encoded by BM28_B0945 or BM28_B0946 or BM28_B0947 or BM28_A0951.
- H2O + beta-nicotinamide D-ribonucleotide ⇌ beta-nicotinamide D-riboside + phosphate in the intracellular. Nicotinamide ribonucleotide phosphohydrolase (EC 3.1.3.5), encoded by BM28_A0893.

Genes: BM28_A0037, BM28_A0893, BM28_A1837, BM28_A1024, BM28_A0120, BM28_A1476, BM28_A0951, BM28_B0945, BM28_B0946, BM28_B0947